Desulfovibrio sp. 3_1_syn3 (cgj-tang/MAMBO_MCMC_run): Nucleotide Metabolism
Organism: Desulfovibrio sp.
3 reactions and 3 genes.
The model file names no subsystems; reactions are grouped by the subsystem or pathway that their identifiers have in BiGG, VMH, KEGG or MetaCyc, so a group may be only a fragment of its pathway.

- AMP + triphosphate(5-) <=> ADP + Diphosphate in the cytosol. adenylate kinase (Inorganic triphosphate) (EC 2.7.4.3), encoded by 0000000.0.peg.2465 [g47].
- 5-amino-1-(5-phospho-D-ribosyl)imidazole + ATP + Bicarbonate => 5-amino-1-(5-phospho-D-ribosyl)imidazole-4-carboxylate + ADP + proton + hydrogenphosphate in the cytosol. Phosphoribosylaminoimidazole carboxylase (EC 4.1.1.21), encoded by 457398.5.peg.764 [g74].
- ATP + Ammonium + UTP => ADP + CTP + 2 proton + hydrogenphosphate in the cytosol. CTP synthase (NH3) (EC 6.3.4.2), encoded by 0000000.0.peg.1377 [g173].

Genes: 0000000.0.peg.2465, 457398.5.peg.764, 0000000.0.peg.1377